One subsystem of KBase model GCF_000011385.1, a genome-scale metabolic model of Gloeobacter violaceus PCC 7421: 12 reactions and 19 genes.
The model file names no subsystems; reactions are grouped by the subsystem or pathway that their identifiers have in BiGG, VMH, KEGG or MetaCyc, so a group may be only a fragment of its pathway.

1. quinone reductase, EC 1.6.5.2, 1.6.99.6
   NADPH + H+ + Ubiquinone-8 => NADP + Ubiquinol-8  (cytosol)
   Genes: gvip331 and gvip082 and gvip333 and gvip329 and gvip332 and gvip080 and gvip067 and gvip068 and gvip081

2. hydrogenase (ubiquinone-8: 2 protons), EC 1.18.99.1
   2 H+ [cytosol] + H2 [cytosol] + Ubiquinone-8 [cytosol] => 2 H+ [extracellular space] + Ubiquinol-8 [cytosol]
   Genes: gvip165

3. succinate dehyrdogenase
   FADH2 + Ubiquinone-8 => FAD + H+ + Ubiquinol-8  (cytosol)
   Genes: glr2944 and glr2988

4. quinone reductase, EC 1.6.5.2, 1.6.5.3
   NADH + H+ + 2-Demethylmenaquinone 8 => NAD + 2-Demethylmenaquinol 8  (cytosol)
   Genes: glr3503 and gll0525 and gll1171

5. NADH dehydrogenase (demethylmenaquinone-8 & 2.8 protons), EC 1.6.5.3
   NADH [cytosol] + 3.8 H+ [cytosol] + 2-Demethylmenaquinone 8 [cytosol] <=> NAD [cytosol] + 2.8 H+ [extracellular space] + 2-Demethylmenaquinol 8 [cytosol]
   Genes: gvip331 and gvip082 and gvip333 and gvip329 and gvip332 and gvip080 and gvip067 and gvip068 and gvip081

6. lactate oxidation, EC 1.1.2.3
   L-Lactate + Ubiquinone-8 => Pyruvate + Ubiquinol-8  (cytosol)
   Genes: gll3324

7. quinone reductase, EC 1.6.5.2, 1.6.99.6
   NADPH + H+ + 2-Demethylmenaquinone 8 => NADP + 2-Demethylmenaquinol 8  (cytosol)
   Genes: gvip331 and gvip082 and gvip333 and gvip329 and gvip332 and gvip080 and gvip067 and gvip068 and gvip081

8. NADH dehydrogenase (menaquinone-8 & 0 protons), EC 1.6.5.3
   NADH + H+ + Menaquinone 8 => NAD + Menaquinol 8  (cytosol)
   Genes: glr3503 and gll0525 and gll1171

9. cytochrome oxidase bd (menaquinol-8: 2 protons)
   0.5 O2 [cytosol] + 2 H+ [cytosol] + Menaquinol 8 [cytosol] => H2O [cytosol] + 2 H+ [extracellular space] + Menaquinone 8 [cytosol]
   Genes: gvip165 or (gvip164 and gsr1544) or glr2945

10. NADH dehydrogenase (menaquinone-8 & 2 protons), EC 1.6.5.3
   NADH [cytosol] + 3 H+ [cytosol] + Menaquinone 8 [cytosol] => NAD [cytosol] + 2 H+ [extracellular space] + Menaquinol 8 [cytosol]
   Genes: gvip331 and gvip082 and gvip333 and gvip329 and gvip332 and gvip080 and gvip067 and gvip068 and gvip081

11. NADPH Quinone Reductase (Menaquinone-8), EC 1.6.99.6
   NADPH + H+ + Menaquinone 8 => NADP + Menaquinol 8  (cytosol)
   Genes: gvip331 and gvip082 and gvip333 and gvip329 and gvip332 and gvip080 and gvip067 and gvip068 and gvip081

12. L-Lactate dehydrogenase (menaquinone), EC 1.1.2.3
   L-Lactate + Menaquinone 8 => Pyruvate + Menaquinol 8  (cytosol)
   Genes: gll3324

Subsystem: Oxidative Phosphorylation